997873.77 (emmamglass/PATHGENN): Inositol phosphate metabolism
Organism: Bacteroides caccae CL03T12C61
6 reactions and 8 genes.
The model file names no subsystems; reactions are grouped by the subsystem or pathway that their identifiers have in BiGG, VMH, KEGG or MetaCyc, so a group may be only a fragment of its pathway.
Identifiers like bcac:CGC64_02390 are KEGG genes, often of other species, which seem to stand in for this genome's matching genes.

reaction | equation | compartment | EC | gene rule | PMID
rxn30897_c: 1D-myo-Inositol 1-phosphate phosphohydrolase | Inositol 1-phosphate + H2O → L-Inositol + Phosphate | cytosol | 3.1.3.25 | bcac:CGC64_02390 | -
rxn28169_c: 1D-myo-Inositol 4-phosphate phosphohydrolase | Inositol 4-phosphate + H2O → Phosphate + L-Inositol | cytosol | 3.1.3.25 | bcac:CGC64_02390 | -
rxn16798_c: D-Chiro-Inositol:Nad+ Oxidoreductase | (+)-chiro-inositol + NAD ⇌ (2R,3R,4S,5S,6R)-2,3,4,5,6-pentahydroxycyclohexanone + NADH + H+ | cytosol | 1.1.1.18, 1.1.1.369 | abae:CL176_02685 or plh:VT85_08435 | -
rxn16800_c: Scyllo-Inositol:Nad+ Oxidoreductase | scyllo-Inositol + NAD ⇌ NADH + H+ + 2-Inosose | cytosol | 1.1.1.-, 1.1.1.370 | psac:PSM36_1243 | -
rxn02007_c: 2,4,6/3,5-Pentahydroxycyclohexanone hydro-lyase | 2-Inosose → DKDI + H2O | cytosol | 4.2.1.44 | add:HUW48_22575 or tez:BKM78_09430 | -
rxn16801_c: scyllo-inositol:NADP+ oxidoreductase | NADP + scyllo-Inositol ⇌ NADPH + H+ + 2-Inosose | cytosol | 1.1.1.-, 1.1.1.371 | vte:BHY08_08800 or een:BBD30_03865 | -

Genes: bcac:CGC64_02390, abae:CL176_02685, plh:VT85_08435, psac:PSM36_1243, add:HUW48_22575, tez:BKM78_09430, vte:BHY08_08800, een:BBD30_03865